Genome-scale model of Yarrowia lipolytica W29 (yhong075-sketch/iyali26_gem): Lysine degradation
Organism: Yarrowia lipolytica
3 reactions and 3 genes.

- NAD + CoA + 2-oxoadipic acid + 2 H+_p+1 => NADH + CO2 + glutaryl-CoA in the mitochondria. 2-oxoadipate dehydrogenase (EC 1.3.8.6), encoded by COBRAProtein984 [YALI1F31153g].
- H2O + crotonoyl-CoA <=> (S)-3-hydroxybutanoyl-CoA in the mitochondria. crotonyl-CoA hydratase (EC 4.2.1.17), encoded by YALI1_B14044g [YALI1B14044g].
- NAD + (S)-3-hydroxybutanoyl-CoA => NADH + acetoacetyl-CoA in the mitochondria. (S)-3-Hydroxybutanoyl-CoA oxidoreductase (EC 1.1.1.35, 1.1.1.211, 1.1.1.178), encoded by YALI1_C12024g [YALI1C12024g].

Genes: COBRAProtein984, YALI1_B14044g, YALI1_C12024g